Glycerol and Glycerol-3-phosphate Uptake and Utilization in Staphylococcus aureus subsp. aureus JH9
Subsystem of Staphylococcus_aureus_subsp._aureus_JH9_SEED_model (yw595/SEED), a genome-scale metabolic model of Staphylococcus aureus subsp. aureus JH9. It holds 6 reactions and 6 genes.

reaction | equation | compartment | EC | gene rule | PMID
rxn00615: ATP:glycerol 3-phosphotransferase | ATP + Glycerol <-> ADP + Glycerol-3-phosphate | cytosol | 2.7.1.30 | peg.1269 | -
rxn01073: sn-Glycero-3-phosphoethanolamine glycerophosphohydrolase | H2O + Glycerophosphoethanolamine <-> Glycerol-3-phosphate + Aminoethanol | cytosol | 3.1.4.46 | (peg.58) or (peg.1069) or (peg.2020) | -
rxn00611: sn-Glycerol-3-phosphate:NAD+ 2-oxidoreductase | NAD + Glycerol-3-phosphate <-> NADH + H+ + Glycerone-phosphate | cytosol | 1.1.1.8 | peg.216 | -
rxn00616: sn-Glycerol-3-phosphate:(acceptor) 2-oxidoreductase | FAD + Glycerol-3-phosphate <-> Glycerone-phosphate + FADH2 | cytosol | 1.1.99.5 | peg.1272 | -
rxn00612: sn-Glycerol-3-phosphate:NADP+ 2-oxidoreductase | NADP + Glycerol-3-phosphate <-> NADPH + H+ + Glycerone-phosphate | cytosol | 1.1.1.94 | peg.216 | -
rxn00758: sn-Glycero-3-phosphocholine glycerophosphohydrolase | H2O + Glycerophosphocholine <-> Glycerol-3-phosphate + Choline | cytosol | 3.1.4.46 | (peg.58) or (peg.1069) or (peg.2020) | -